Pathway: Metabolic pathways - Chryseobacterium oryzae (part 2 of 6)
KEGG pathway corz01100
Organism: Chryseobacterium oryzae (Prokaryotes > Bacteria > Bacteroidota > Chryseobacterium)
Derived from the reference map by orthology, which does not show that the pathway is active here.

[Coenzyme A biosynthesis, pantothenate => CoA (module M00120, complete in this genome)]
Step 5: Dephospho-CoA <=> CoA. ATP + Dephospho-CoA <=> ADP + CoA (R00130, EC 2.7.1.24). Catalysed by dephospho-CoA kinase: coaE (MTP08_11645).

[Adenine ribonucleotide biosynthesis, IMP => ADP,ATP (module M00049, complete in this genome)]
Step 1: IMP <=> N6-(1,2-Dicarboxyethyl)-AMP. GTP + IMP + L-Aspartate <=> GDP + Orthophosphate + N6-(1,2-Dicarboxyethyl)-AMP (R01135, EC 6.3.4.4). Catalysed by adenylosuccinate synthase: MTP08_11325.
Step 2: N6-(1,2-Dicarboxyethyl)-AMP <=> AMP. N6-(1,2-Dicarboxyethyl)-AMP <=> Fumarate + AMP (R01083, EC 4.3.2.2). Catalysed by adenylosuccinate lyase: purB.
Step 3: AMP <=> ADP. ATP + AMP <=> 2 ADP (R00127, EC 2.7.4.3). Catalysed by adenylate kinase: MTP08_08835.
Step 4: ADP <=> ATP. ATP + NDP <=> ADP + Nucleoside triphosphate (R00331, EC 2.7.4.6). Catalysed by nucleoside-diphosphate kinase: MTP08_06710.

[CMP-KDO biosynthesis, ribulose-5P => CMP-KDO (module M00063, complete in this genome)]
Step 1: D-Ribulose 5-phosphate <=> D-Arabinose 5-phosphate. D-Arabinose 5-phosphate <=> D-Ribulose 5-phosphate (R01530, EC 5.3.1.13). Catalysed by arabinose-5-phosphate isomerase: MTP08_08295.
Step 2: D-Arabinose 5-phosphate <=> 3-Deoxy-D-manno-octulosonate 8-phosphate. 3-Deoxy-D-manno-octulosonate 8-phosphate + Orthophosphate <=> Phosphoenolpyruvate + D-Arabinose 5-phosphate + H2O (R03254, EC 2.5.1.55). Catalysed by 2-dehydro-3-deoxyphosphooctonate aldolase (KDO 8-P synthase): kdsA (MTP08_07475).
Step 3: 3-Deoxy-D-manno-octulosonate 8-phosphate <=> 3-Deoxy-D-manno-octulosonate. 3-Deoxy-D-manno-octulosonate 8-phosphate + H2O <=> 3-Deoxy-D-manno-octulosonate + Orthophosphate (R03350, EC 3.1.3.45). Catalysed by 3-deoxy-D-manno-octulosonate 8-phosphate phosphatase (KDO 8-P phosphatase): MTP08_00110.
Step 4: 3-Deoxy-D-manno-octulosonate <=> CMP-3-deoxy-D-manno-octulosonate. CTP + 3-Deoxy-D-manno-octulosonate <=> Diphosphate + CMP-3-deoxy-D-manno-octulosonate (R03351, EC 2.7.7.38). Catalysed by 3-deoxy-manno-octulosonate cytidylyltransferase (CMP-KDO synthetase): kdsB (MTP08_06760).

[Histidine degradation, histidine => N-formiminoglutamate => glutamate (module M00045, complete in this genome)]
Step 1: L-Histidine <=> Urocanate. L-Histidine <=> Urocanate + Ammonia (R01168, EC 4.3.1.3). Catalysed by histidine ammonia-lyase: hutH (MTP08_03045), MTP08_12840.
Step 2: Urocanate <=> 4-Imidazolone-5-propanoate. 4-Imidazolone-5-propanoate <=> Urocanate + H2O (R02914, EC 4.2.1.49). Catalysed by urocanate hydratase: MTP08_08370.
Step 3: 4-Imidazolone-5-propanoate <=> N-Formimino-L-glutamate. 4-Imidazolone-5-propanoate + H2O <=> N-Formimino-L-glutamate (R02288, EC 3.5.2.7). Catalysed by imidazolonepropionase: hutI (MTP08_11630).
Step 4: N-Formimino-L-glutamate <=> N-Formyl-L-glutamate. Reaction R02286. No gene is listed for this step.
Step 5: N-Formyl-L-glutamate <=> L-Glutamate. Reaction R00525. No gene is listed for this step.
  Alternative to steps 4-5: N-Formimino-L-glutamate <=> L-Glutamate. N-Formimino-L-glutamate + H2O <=> L-Glutamate + Formamide (R02285, EC 3.5.3.8). Catalysed by formiminoglutamase: hutG (MTP08_11625).

[Glycine cleavage system (module M00621, complete in this genome)]
Step 1: Glycine + Lipoylprotein <=> [Protein]-S8-aminomethyldihydrolipoyllysine + CO2 (R03425, EC 1.4.4.2). Catalysed by glycine cleavage system P protein (glycine dehydrogenase): gcvP (MTP08_08330).
Step 2: [Protein]-S8-aminomethyldihydrolipoyllysine + Tetrahydrofolate <=> Dihydrolipoylprotein + 5,10-Methylenetetrahydrofolate + Ammonia (R04125, EC 2.1.2.10). Catalysed by glycine cleavage system T protein (aminomethyltransferase): gcvT (MTP08_04770).
Step 3: Dihydrolipoylprotein <=> Lipoylprotein. Dihydrolipoylprotein + NAD+ <=> Lipoylprotein + NADH + H+ (R03815, EC 1.8.1.4). Catalysed by dihydrolipoyl dehydrogenase: lpdA.
Step 4: From the substrate of step 2: Glycine + Tetrahydrofolate <=> Ammonia + 5,10-Methylenetetrahydrofolate. Glycine + Tetrahydrofolate + NAD+ <=> 5,10-Methylenetetrahydrofolate + Ammonia + CO2 + NADH + H+ (R01221, EC 1.4.1.27). Catalysed by glycine cleavage system P protein (glycine dehydrogenase): gcvP; dihydrolipoyl dehydrogenase: lpdA; glycine cleavage system T protein (aminomethyltransferase): gcvT; glycine cleavage system H protein: gcvH (MTP08_02720).

[Galactose degradation, Leloir pathway, galactose => alpha-D-glucose-1P (module M00632, complete in this genome)]
Step 1: D-Galactose <=> alpha-D-Galactose (R10619, EC 5.1.3.3). Catalysed by aldose 1-epimerase: MTP08_06980.
Step 2: alpha-D-Galactose <=> alpha-D-Galactose 1-phosphate. ATP + alpha-D-Galactose <=> ADP + alpha-D-Galactose 1-phosphate (R01092, EC 2.7.1.6). Catalysed by galactokinase: galK (MTP08_06920).
Step 3: alpha-D-Galactose 1-phosphate + UDP-glucose <=> UDP-alpha-D-galactose + D-Glucose 1-phosphate. UDP-glucose + alpha-D-Galactose 1-phosphate <=> D-Glucose 1-phosphate + UDP-alpha-D-galactose (R00955, EC 2.7.7.12). Catalysed by UDPglucose--hexose-1-phosphate uridylyltransferase: MTP08_06915.
Step 4: UDP-alpha-D-galactose <=> UDP-glucose. UDP-glucose <=> UDP-alpha-D-galactose (R00291, EC 5.1.3.2). Catalysed by UDP-glucose 4-epimerase: galE (MTP08_07410).

[Fatty acid biosynthesis, initiation (module M00082, complete in this genome)]
Step 1: Acetyl-CoA <=> Malonyl-CoA. ATP + Acetyl-CoA + HCO3- <=> ADP + Orthophosphate + Malonyl-CoA (R00742, EC 6.4.1.2). Catalysed by acetyl-CoA carboxylase, biotin carboxylase subunit: accC (MTP08_01530); acetyl-CoA carboxylase carboxyl transferase subunit alpha: MTP08_01605; acetyl-CoA carboxylase carboxyl transferase subunit beta: accD (MTP08_14125); acetyl-CoA carboxylase biotin carboxyl carrier protein: accB (MTP08_01525).
Step 2: Malonyl-CoA <=> Malonyl-[acyl-carrier protein]. Malonyl-CoA + Acyl-carrier protein <=> CoA + Malonyl-[acyl-carrier protein] (R01626, EC 2.3.1.39). Catalysed by [acyl-carrier-protein] S-malonyltransferase: fabD (MTP08_00940).
Step 3: From the substrate of step 1: Acetyl-CoA <=> Acetyl-[acyl-carrier protein]. Reaction R01624. No gene is listed for this step.
Step 4: Acetyl-[acyl-carrier protein] + Malonyl-[acyl-carrier protein] <=> Acetoacetyl-[acp]. Reaction R04355 (MTP08_12850, fabF, MTP08_13085), as in step 1 of module M00083.
  Alternative to steps 3-4: Acetyl-CoA + Malonyl-[acyl-carrier protein] <=> Acetoacetyl-[acp]. Acetyl-CoA + Malonyl-[acyl-carrier protein] <=> Acetoacetyl-[acp] + CoA + CO2 (R10707, EC 2.3.1.180). Catalysed by 3-oxoacyl-[acyl-carrier-protein] synthase III: MTP08_01620, MTP08_02885, MTP08_08660, MTP08_11355.

[dTDP-L-Rha biosynthesis, Glc-1P => dTDP-L-Rha (module M00793, complete in this genome)]
Step 1: D-Glucose 1-phosphate <=> dTDP-glucose. dTTP + D-Glucose 1-phosphate <=> Diphosphate + dTDP-glucose (R02328, EC 2.7.7.24). Catalysed by glucose-1-phosphate thymidylyltransferase: MTP08_02155, rfbA (MTP08_13230).
Step 2: dTDP-glucose <=> dTDP-4-oxo-6-deoxy-D-glucose. dTDP-glucose <=> dTDP-4-oxo-6-deoxy-D-glucose + H2O (R06513, EC 4.2.1.46). Catalysed by dTDP-glucose 4,6-dehydratase: rfbB (MTP08_13225).
Step 3: dTDP-4-oxo-6-deoxy-D-glucose <=> dTDP-4-dehydro-beta-L-rhamnose (R06514, EC 5.1.3.13). Catalysed by dTDP-4-dehydrorhamnose 3,5-epimerase: rfbC (MTP08_04745).
Step 4: dTDP-4-dehydro-beta-L-rhamnose <=> dTDP-L-rhamnose. dTDP-L-rhamnose + NADP+ <=> dTDP-4-dehydro-beta-L-rhamnose + NADPH + H+ (R02777, EC 1.1.1.133). Catalysed by dTDP-4-dehydrorhamnose reductase: rfbD (MTP08_01710).

[Lipoic acid biosynthesis, plants and bacteria, octanoyl-ACP => dihydrolipoyl-E2/H (module M00881, complete in this genome)]
Step 1: Octanoyl-[acp] <=> [Lipoyl-carrier protein E2]-N6-octanoyl-L-lysine. Octanoyl-[acp] + Lipoyl-carrier protein E2 <=> [Lipoyl-carrier protein E2]-N6-octanoyl-L-lysine + Acyl-carrier protein (R12427, EC 2.3.1.181). Catalysed by lipoyl(octanoyl) transferase: lipB (MTP08_04645).
Step 2: [Lipoyl-carrier protein E2]-N6-octanoyl-L-lysine <=> Enzyme N6-(dihydrolipoyl)lysine. [Lipoyl-carrier protein E2]-N6-octanoyl-L-lysine + [Fe-S] cluster scaffold protein carrying a [4Fe-4S]2+ cluster + 2 S-Adenosyl-L-methionine + 2 Reduced [2Fe-2S] ferredoxin + 8 H+ <=> Enzyme N6-(dihydrolipoyl)lysine + [Fe-S] cluster scaffold protein + 2 Hydrogen sulfide + 4 Fe2+ + 2 L-Methionine + 2 5'-Deoxyadenosine + 2 Oxidized [2Fe-2S] ferredoxin (R12423, EC 2.8.1.8). Catalysed by lipoyl synthase: lipA (MTP08_08445).
Step 3: From the substrate of step 1: Octanoyl-[acp] <=> [Glycine cleavage system H]-N6-octanoyl-L-lysine. Octanoyl-[acp] + Glycine cleavage system H <=> [Glycine cleavage system H]-N6-octanoyl-L-lysine + Acyl-carrier protein (R12428, EC 2.3.1.181). Catalysed by lipoyl(octanoyl) transferase: lipB.
Step 4: [Glycine cleavage system H]-N6-octanoyl-L-lysine <=> Dihydrolipoylprotein. [Glycine cleavage system H]-N6-octanoyl-L-lysine + [Fe-S] cluster scaffold protein carrying a [4Fe-4S]2+ cluster + 2 S-Adenosyl-L-methionine + 2 Reduced [2Fe-2S] ferredoxin + 8 H+ <=> Dihydrolipoylprotein + [Fe-S] cluster scaffold protein + 2 Hydrogen sulfide + 4 Fe2+ + 2 L-Methionine + 2 5'-Deoxyadenosine + 2 Oxidized [2Fe-2S] ferredoxin (R12424, EC 2.8.1.8). Catalysed by lipoyl synthase: lipA.

[Proline metabolism (module M00972, complete in this genome)]
Step 1: L-Ornithine <=> L-Glutamate 5-semialdehyde. L-Ornithine + 2-Oxoglutarate <=> L-Glutamate 5-semialdehyde + L-Glutamate (R00667, EC 2.6.1.13). Catalysed by ornithine--oxo-acid transaminase: rocD (MTP08_01535).
Step 2: L-Glutamate 5-semialdehyde <=> (S)-1-Pyrroline-5-carboxylate. L-Glutamate 5-semialdehyde <=> (S)-1-Pyrroline-5-carboxylate + H2O (R03314). Non-enzymatic.
Step 3: (S)-1-Pyrroline-5-carboxylate <=> L-Proline. L-Proline + NAD+ <=> (S)-1-Pyrroline-5-carboxylate + NADH + H+ (R01248, EC 1.5.1.2). Catalysed by pyrroline-5-carboxylate reductase: proC (MTP08_03275). Alternatively: L-Proline + NADP+ <=> (S)-1-Pyrroline-5-carboxylate + NADPH + H+ (R01251, EC 1.5.1.2). Catalysed by pyrroline-5-carboxylate reductase: proC.
Step 4: L-Proline <=> (S)-1-Pyrroline-5-carboxylate. L-Proline + Quinone <=> (S)-1-Pyrroline-5-carboxylate + Hydroquinone (R01253, EC 1.5.5.2). Catalysed by proline dehydrogenase: MTP08_05695.

[C10-C20 isoprenoid biosynthesis, bacteria (module M00364, complete in this genome)]
Step 1: Dimethylallyl diphosphate + Isopentenyl diphosphate <=> Geranyl diphosphate. Dimethylallyl diphosphate + Isopentenyl diphosphate <=> Diphosphate + Geranyl diphosphate (R01658, EC 2.5.1.1). Catalysed by geranylgeranyl diphosphate synthase, type II: MTP08_11480.
Step 2: Geranyl diphosphate + Isopentenyl diphosphate <=> trans,trans-Farnesyl diphosphate. Geranyl diphosphate + Isopentenyl diphosphate <=> Diphosphate + trans,trans-Farnesyl diphosphate (R02003, EC 2.5.1.10). Catalysed by geranylgeranyl diphosphate synthase, type II: MTP08_11480.
Step 3: trans,trans-Farnesyl diphosphate + Isopentenyl diphosphate <=> Geranylgeranyl diphosphate. trans,trans-Farnesyl diphosphate + Isopentenyl diphosphate <=> Diphosphate + Geranylgeranyl diphosphate (R02061, EC 2.5.1.29). Catalysed by geranylgeranyl diphosphate synthase, type II: MTP08_11480.

[Phosphatidylethanolamine (PE) biosynthesis, PA => PS => PE (module M00093, complete in this genome)]
Step 1: Phosphatidate <=> CDP-diacylglycerol. CTP + Phosphatidate <=> Diphosphate + CDP-diacylglycerol (R01799, EC 2.7.7.41). Catalysed by phosphatidate cytidylyltransferase: MTP08_12910.
Step 2: CDP-diacylglycerol <=> Phosphatidylserine. CDP-diacylglycerol + L-Serine <=> CMP + Phosphatidylserine (R01800, EC 2.7.8.8). Catalysed by CDP-diacylglycerol---serine O-phosphatidyltransferase: MTP08_11100.
Step 3: Phosphatidylserine <=> Phosphatidylethanolamine. Phosphatidylserine <=> Phosphatidylethanolamine + CO2 (R02055, EC 4.1.1.65). Catalysed by phosphatidylserine decarboxylase: MTP08_12905.

[Glycogen biosynthesis, glucose-1P => glycogen/starch (module M00854, complete in this genome)]
Step 1: D-Glucose 1-phosphate <=> UDP-glucose. Reaction R00289. No gene is listed for this step.
Step 2: UDP-glucose <=> Amylose. Reaction R00292. No gene is listed for this step.
Step 3: From the substrate of step 1: D-Glucose 1-phosphate <=> ADP-glucose. ATP + D-Glucose 1-phosphate <=> Diphosphate + ADP-glucose (R00948, EC 2.7.7.27). Catalysed by glucose-1-phosphate adenylyltransferase: MTP08_05345.
Step 4: ADP-glucose <=> Amylose. ADP-glucose + Amylose <=> ADP + Amylose (R02421, EC 2.4.1.21). Catalysed by starch synthase: MTP08_05340, MTP08_12320.
Step 5: Amylose <=> Starch (R02110, EC 2.4.1.18). Catalysed by 1,4-alpha-glucan branching enzyme: glgB (MTP08_05335).

[GDP-Man biosynthesis, Fru-6P => GDP-Man (module M01000, complete in this genome)]
Step 1: D-Fructose 6-phosphate <=> D-Mannose 6-phosphate. D-Mannose 6-phosphate <=> D-Fructose 6-phosphate (R00772, EC 5.3.1.8). Catalysed by mannose-6-phosphate isomerase: MTP08_09095.
Step 2: D-Mannose 6-phosphate <=> D-Mannose 1-phosphate (R01818, EC 5.4.2.8). Catalysed by phosphomannomutase: glmM (MTP08_13975).
Step 3: D-Mannose 1-phosphate <=> GDP-mannose. GTP + D-Mannose 1-phosphate <=> Diphosphate + GDP-mannose (R00885, EC 2.7.7.13). Catalysed by mannose-1-phosphate guanylyltransferase: MTP08_00745, MTP08_09090.

[Cysteine biosynthesis, homocysteine + serine => cysteine (module M00338, complete in this genome)]
Step 1: L-Serine + L-Homocysteine <=> L-Cystathionine. L-Serine + L-Homocysteine <=> L-Cystathionine + H2O (R01290, EC 4.2.1.22). Catalysed by cystathionine beta-synthase: MTP08_07510, MTP08_09585.
Step 2: L-Cystathionine <=> L-Cysteine. L-Cystathionine + H2O <=> L-Cysteine + Ammonia + 2-Oxobutanoate (R01001, EC 4.4.1.1). Catalysed by cystathionine gamma-lyase: MTP08_08945.

[GDP-L-Fuc biosynthesis, GDP-Man => GDP-L-Fuc (module M01016, complete in this genome)]
Step 1: GDP-mannose <=> GDP-4-dehydro-6-deoxy-D-mannose. GDP-mannose <=> GDP-4-dehydro-6-deoxy-D-mannose + H2O (R00888, EC 4.2.1.47). Catalysed by GDPmannose 4,6-dehydratase: gmd (MTP08_13260).
Step 2: GDP-4-dehydro-6-deoxy-D-mannose <=> GDP-L-fucose. GDP-L-fucose + NADP+ <=> GDP-4-dehydro-6-deoxy-D-mannose + NADPH + H+ (R05692, EC 1.1.1.271). Catalysed by GDP-L-fucose synthase: MTP08_13250.

[UDP-GlcA/GalA biosynthesis, UDP-Glc => UDP-GlcA => UDP-GalA (module M00999, complete in this genome)]
Step 1: UDP-glucose <=> UDP-glucuronate. UDP-glucose + H2O + 2 NAD+ <=> UDP-glucuronate + 2 NADH + 2 H+ (R00286, EC 1.1.1.22). Catalysed by UDPglucose 6-dehydrogenase: MTP08_13220.
Step 2: UDP-glucuronate <=> UDP-D-galacturonate (R01385, EC 5.1.3.6). Catalysed by UDP-glucuronate 4-epimerase: MTP08_13665.

[Tetrahydrofolate biosynthesis, GTP => THF (module M00126, partly present)]
Step 1: GTP <=> Formamidopyrimidine nucleoside triphosphate. GTP + H2O <=> Formamidopyrimidine nucleoside triphosphate (R00428, EC 3.5.4.16). Catalysed by GTP cyclohydrolase IA: folE (MTP08_12450).
Step 2: Formamidopyrimidine nucleoside triphosphate <=> 2,5-Diaminopyrimidine nucleoside triphosphate. Formamidopyrimidine nucleoside triphosphate + H2O <=> 2,5-Diaminopyrimidine nucleoside triphosphate + Formate (R05046, EC 3.5.4.16). Catalysed by GTP cyclohydrolase IA: folE.
Step 3: 2,5-Diaminopyrimidine nucleoside triphosphate <=> 2,5-Diamino-6-(5'-triphosphoryl-3',4'-trihydroxy-2'-oxopentyl)-amino-4-oxopyrimidine (R05048, EC 3.5.4.16). Catalysed by GTP cyclohydrolase IA: folE.
Step 4: 2,5-Diamino-6-(5'-triphosphoryl-3',4'-trihydroxy-2'-oxopentyl)-amino-4-oxopyrimidine <=> 7,8-Dihydroneopterin 3'-triphosphate. 7,8-Dihydroneopterin 3'-triphosphate + H2O <=> 2,5-Diamino-6-(5'-triphosphoryl-3',4'-trihydroxy-2'-oxopentyl)-amino-4-oxopyrimidine (R04639, EC 3.5.4.16). Catalysed by GTP cyclohydrolase IA: folE.
Step 5: 7,8-Dihydroneopterin 3'-triphosphate <=> Dihydroneopterin phosphate. Reaction R04638. No gene is listed for this step.
Step 6: Dihydroneopterin phosphate <=> 7,8-Dihydroneopterin. Reaction R04621. No gene is listed for this step.
Step 7: 7,8-Dihydroneopterin <=> 6-(Hydroxymethyl)-7,8-dihydropterin. 7,8-Dihydroneopterin <=> Glycolaldehyde + 6-(Hydroxymethyl)-7,8-dihydropterin (R03504, EC 4.1.2.25). Catalysed by 7,8-dihydroneopterin aldolase/epimerase/oxygenase: folB (MTP08_04100).
Step 8: 6-(Hydroxymethyl)-7,8-dihydropterin <=> 6-Hydroxymethyl-7,8-dihydropterin diphosphate. ATP + 6-(Hydroxymethyl)-7,8-dihydropterin <=> AMP + 6-Hydroxymethyl-7,8-dihydropterin diphosphate (R03503, EC 2.7.6.3). Catalysed by 2-amino-4-hydroxy-6-hydroxymethyldihydropteridine diphosphokinase: folK (MTP08_03230).
Step 9: From the product of step 7: 6-(Hydroxymethyl)-7,8-dihydropterin <=> Dihydropteroate. 6-(Hydroxymethyl)-7,8-dihydropterin + 4-Aminobenzoate <=> Dihydropteroate + H2O (R03066, EC 2.5.1.15). Catalysed by dihydropteroate synthase: folP (MTP08_09940).
Step 10: From the product of step 8: 6-Hydroxymethyl-7,8-dihydropterin diphosphate <=> Dihydropteroate. 6-Hydroxymethyl-7,8-dihydropterin diphosphate + 4-Aminobenzoate <=> Diphosphate + Dihydropteroate (R03067, EC 2.5.1.15). Catalysed by dihydropteroate synthase: folP.
Step 11: Dihydropteroate <=> Dihydrofolate. ATP + Dihydropteroate + L-Glutamate <=> ADP + Orthophosphate + Dihydrofolate (R02237, EC 6.3.2.12, 6.3.2.17). Catalysed by dihydrofolate synthase / folylpolyglutamate synthase: MTP08_00760.
Step 12: Dihydrofolate <=> Tetrahydrofolate. Tetrahydrofolate + NAD+ <=> Dihydrofolate + NADH + H+ (R00936, EC 1.5.1.3). Catalysed by dihydrofolate reductase: MTP08_02420. Alternatively: Tetrahydrofolate + NADP+ <=> Dihydrofolate + NADPH + H+ (R00939, EC 1.5.1.3). Catalysed by dihydrofolate reductase: MTP08_02420.

[KDO2-lipid A biosynthesis, Raetz pathway, LpxL-LpxM type (module M00060, partly present)]
Step 1: UDP-N-acetyl-alpha-D-glucosamine <=> UDP-3-O-(3-hydroxytetradecanoyl)-N-acetylglucosamine. (3R)-3-Hydroxytetradecanoyl-[acyl-carrier protein] + UDP-N-acetyl-alpha-D-glucosamine <=> Acyl-carrier protein + UDP-3-O-(3-hydroxytetradecanoyl)-N-acetylglucosamine (R04567, EC 2.3.1.129). Catalysed by UDP-N-acetylglucosamine acyltransferase: lpxA (MTP08_02840).
Step 2: UDP-3-O-(3-hydroxytetradecanoyl)-N-acetylglucosamine <=> UDP-3-O-(3-hydroxytetradecanoyl)-D-glucosamine. UDP-3-O-(3-hydroxytetradecanoyl)-N-acetylglucosamine + H2O <=> UDP-3-O-(3-hydroxytetradecanoyl)-D-glucosamine + Acetate (R04587, EC 3.5.1.108). Catalysed by UDP-3-O-[3-hydroxymyristoyl] N-acetylglucosamine deacetylase / 3-hydroxyacyl-[acyl-carrier-protein] dehydratase: MTP08_02835.
Step 3: UDP-3-O-(3-hydroxytetradecanoyl)-D-glucosamine <=> UDP-2,3-bis(3-hydroxytetradecanoyl)glucosamine. UDP-3-O-(3-hydroxytetradecanoyl)-D-glucosamine + (3R)-3-Hydroxytetradecanoyl-[acyl-carrier protein] <=> UDP-2,3-bis(3-hydroxytetradecanoyl)glucosamine + Acyl-carrier protein (R04550, EC 2.3.1.191). Catalysed by UDP-3-O-[3-hydroxymyristoyl] glucosamine N-acyltransferase: lpxD (MTP08_02830), MTP08_02855.
Step 4: UDP-2,3-bis(3-hydroxytetradecanoyl)glucosamine <=> Lipid X. UDP-2,3-bis(3-hydroxytetradecanoyl)glucosamine + H2O <=> UMP + Lipid X (R04549, EC 3.6.1.54). Catalysed by UDP-2,3-diacylglucosamine hydrolase: MTP08_03900.
Step 5: UDP-2,3-bis(3-hydroxytetradecanoyl)glucosamine + Lipid X <=> Lipid A disaccharide. UDP-2,3-bis(3-hydroxytetradecanoyl)glucosamine + Lipid X <=> UDP + Lipid A disaccharide (R04606, EC 2.4.1.182). Catalysed by lipid-A-disaccharide synthase: lpxB (MTP08_11710).
Step 6: Lipid A disaccharide <=> 2,3,2'3'-Tetrakis(3-hydroxytetradecanoyl)-D-glucosaminyl-1,6-beta-D-glucosamine 1,4'-bisphosphate. ATP + Lipid A disaccharide <=> ADP + 2,3,2'3'-Tetrakis(3-hydroxytetradecanoyl)-D-glucosaminyl-1,6-beta-D-glucosamine 1,4'-bisphosphate (R04657, EC 2.7.1.130). Catalysed by tetraacyldisaccharide 4'-kinase: lpxK (MTP08_01150).
Step 7: 2,3,2'3'-Tetrakis(3-hydroxytetradecanoyl)-D-glucosaminyl-1,6-beta-D-glucosamine 1,4'-bisphosphate <=> 3-Deoxy-D-manno-octulosonyl-lipid IV(A). 2,3,2'3'-Tetrakis(3-hydroxytetradecanoyl)-D-glucosaminyl-1,6-beta-D-glucosamine 1,4'-bisphosphate + CMP-3-deoxy-D-manno-octulosonate <=> 3-Deoxy-D-manno-octulosonyl-lipid IV(A) + CMP (R04658, EC 2.4.99.12). Catalysed by 3-deoxy-D-manno-octulosonic-acid transferase: MTP08_12555.
Step 8: 3-Deoxy-D-manno-octulosonyl-lipid IV(A) <=> KDO2-lipid IVA. 3-Deoxy-D-manno-octulosonyl-lipid IV(A) + CMP-3-deoxy-D-manno-octulosonate <=> KDO2-lipid IVA + CMP (R05074, EC 2.4.99.13). Catalysed by 3-deoxy-D-manno-octulosonic-acid transferase: MTP08_12555.
Step 9: KDO2-lipid IVA <=> Lauroyl-KDO2-lipid IV(A). Dodecanoyl-[acyl-carrier protein] + KDO2-lipid IVA <=> Lauroyl-KDO2-lipid IV(A) + Acyl-carrier protein (R05146, EC 2.3.1.241). Catalysed by Kdo2-lipid IVA lauroyltransferase/acyltransferase: MTP08_05380.
Step 10: Lauroyl-KDO2-lipid IV(A) <=> KDO2-lipid A. Reaction R05075. No gene is listed for this step.

[Lysine biosynthesis, succinyl-DAP pathway, aspartate => lysine (module M00016, partly present)]
Step 1: L-Aspartate <=> 4-Phospho-L-aspartate. ATP + L-Aspartate <=> ADP + 4-Phospho-L-aspartate (R00480, EC 2.7.2.4). Catalysed by aspartate kinase: MTP08_03375; bifunctional aspartokinase / homoserine dehydrogenase 1: MTP08_02330.
Step 2: 4-Phospho-L-aspartate <=> L-Aspartate 4-semialdehyde. L-Aspartate 4-semialdehyde + Orthophosphate + NADP+ <=> 4-Phospho-L-aspartate + NADPH + H+ (R02291, EC 1.2.1.11). Catalysed by aspartate-semialdehyde dehydrogenase: MTP08_12790.
Step 3: L-Aspartate 4-semialdehyde <=> (2S,4S)-4-Hydroxy-2,3,4,5-tetrahydrodipicolinate. L-Aspartate 4-semialdehyde + Pyruvate <=> (2S,4S)-4-Hydroxy-2,3,4,5-tetrahydrodipicolinate + H2O (R10147, EC 4.3.3.7). Catalysed by 4-hydroxy-tetrahydrodipicolinate synthase: dapA (MTP08_11780).
Step 4: (2S,4S)-4-Hydroxy-2,3,4,5-tetrahydrodipicolinate <=> 2,3,4,5-Tetrahydrodipicolinate. 2,3,4,5-Tetrahydrodipicolinate + NAD+ + H2O <=> (2S,4S)-4-Hydroxy-2,3,4,5-tetrahydrodipicolinate + NADH + H+ (R04198, EC 1.17.1.8). Catalysed by 4-hydroxy-tetrahydrodipicolinate reductase: dapB (MTP08_11300). Alternatively: 2,3,4,5-Tetrahydrodipicolinate + NADP+ + H2O <=> (2S,4S)-4-Hydroxy-2,3,4,5-tetrahydrodipicolinate + NADPH + H+ (R04199, EC 1.17.1.8). Catalysed by 4-hydroxy-tetrahydrodipicolinate reductase: dapB.
Step 5: 2,3,4,5-Tetrahydrodipicolinate <=> N-Succinyl-2-L-amino-6-oxoheptanedioate. Succinyl-CoA + 2,3,4,5-Tetrahydrodipicolinate + H2O <=> CoA + N-Succinyl-2-L-amino-6-oxoheptanedioate (R04365, EC 2.3.1.117). Catalysed by 2,3,4,5-tetrahydropyridine-2,6-dicarboxylate N-succinyltransferase: MTP08_06845.
Step 6: N-Succinyl-2-L-amino-6-oxoheptanedioate <=> N-Succinyl-LL-2,6-diaminoheptanedioate. N-Succinyl-LL-2,6-diaminoheptanedioate + 2-Oxoglutarate <=> N-Succinyl-2-L-amino-6-oxoheptanedioate + L-Glutamate (R04475, EC 2.6.1.17). Catalysed by acetylornithine/N-succinyldiaminopimelate aminotransferase: MTP08_07245, MTP08_11065.
Step 7: N-Succinyl-LL-2,6-diaminoheptanedioate <=> LL-2,6-Diaminoheptanedioate. Reaction R02734. No gene is listed for this step.
Step 8: LL-2,6-Diaminoheptanedioate <=> meso-2,6-Diaminoheptanedioate (R02735, EC 5.1.1.7). Catalysed by diaminopimelate epimerase: dapF (MTP08_07390).
Step 9: meso-2,6-Diaminoheptanedioate <=> L-Lysine. meso-2,6-Diaminoheptanedioate <=> L-Lysine + CO2 (R00451, EC 4.1.1.20). Catalysed by diaminopimelate decarboxylase: lysA (MTP08_13720).

[Riboflavin biosynthesis, plants and bacteria, GTP => riboflavin/FMN/FAD (module M00125, partly present)]
Step 1: GTP <=> 2,5-Diamino-6-(5-phospho-D-ribosylamino)pyrimidin-4(3H)-one. GTP + 4 H2O <=> Formate + 2,5-Diamino-6-(5-phospho-D-ribosylamino)pyrimidin-4(3H)-one + 2 Orthophosphate (R00425, EC 3.5.4.25). Catalysed by GTP cyclohydrolase II: ribA (MTP08_02185); 3,4-dihydroxy 2-butanone 4-phosphate synthase / GTP cyclohydrolase II: ribB (MTP08_09165).
Step 2: 2,5-Diamino-6-(5-phospho-D-ribosylamino)pyrimidin-4(3H)-one <=> 5-Amino-6-(5'-phosphoribosylamino)uracil. 2,5-Diamino-6-(5-phospho-D-ribosylamino)pyrimidin-4(3H)-one + H2O <=> 5-Amino-6-(5'-phosphoribosylamino)uracil + Ammonia (R03459, EC 3.5.4.26). Catalysed by diaminohydroxyphosphoribosylaminopyrimidine deaminase / 5-amino-6-(5-phosphoribosylamino)uracil reductase: ribD (MTP08_02590).
Step 3: 5-Amino-6-(5'-phosphoribosylamino)uracil <=> 5-Amino-6-(5'-phospho-D-ribitylamino)uracil. 5-Amino-6-(5'-phospho-D-ribitylamino)uracil + NADP+ <=> 5-Amino-6-(5'-phosphoribosylamino)uracil + NADPH + H+ (R03458, EC 1.1.1.193). Catalysed by diaminohydroxyphosphoribosylaminopyrimidine deaminase / 5-amino-6-(5-phosphoribosylamino)uracil reductase: ribD.
Step 4: 5-Amino-6-(5'-phospho-D-ribitylamino)uracil <=> 5-Amino-6-(1-D-ribitylamino)uracil. Reaction R07280. No gene is listed for this step.
Step 5: New starting compound: D-Ribulose 5-phosphate <=> L-3,4-Dihydroxybutan-2-one 4-phosphate. D-Ribulose 5-phosphate <=> L-3,4-Dihydroxybutan-2-one 4-phosphate + Formate (R07281, EC 4.1.99.12). Catalysed by 3,4-dihydroxy 2-butanone 4-phosphate synthase / GTP cyclohydrolase II: ribB.
Step 6: 5-Amino-6-(1-D-ribitylamino)uracil + L-3,4-Dihydroxybutan-2-one 4-phosphate <=> 6,7-Dimethyl-8-(D-ribityl)lumazine. 5-Amino-6-(1-D-ribitylamino)uracil + L-3,4-Dihydroxybutan-2-one 4-phosphate <=> 6,7-Dimethyl-8-(D-ribityl)lumazine + 2 H2O + Orthophosphate (R04457, EC 2.5.1.78). Catalysed by 6,7-dimethyl-8-ribityllumazine synthase: ribH (MTP08_00570).
Step 7: 6,7-Dimethyl-8-(D-ribityl)lumazine <=> Riboflavin. 2 6,7-Dimethyl-8-(D-ribityl)lumazine <=> Riboflavin + 5-Amino-6-(1-D-ribitylamino)uracil (R00066, EC 2.5.1.9). Catalysed by riboflavin synthase: MTP08_01505.
Step 8: Riboflavin <=> FMN. ATP + Riboflavin <=> ADP + FMN (R00549, EC 2.7.1.26). Catalysed by riboflavin kinase / FMN adenylyltransferase: MTP08_06330.
Step 9: FMN <=> FAD. ATP + FMN <=> Diphosphate + FAD (R00161, EC 2.7.7.2). Catalysed by riboflavin kinase / FMN adenylyltransferase: MTP08_06330.

[Pimeloyl-ACP biosynthesis, BioC-BioH pathway, malonyl-ACP => pimeloyl-ACP (module M00572, partly present)]
Step 1: Malonyl-[acyl-carrier protein] <=> Malonyl-[acp] methyl ester. Reaction R09543. No gene is listed for this step.
Step 2: Malonyl-[acp] methyl ester <=> 3-Ketoglutaryl-[acp] methyl ester. Malonyl-[acp] methyl ester + Malonyl-[acyl-carrier protein] <=> 3-Ketoglutaryl-[acp] methyl ester + CO2 + Acyl-carrier protein (R10115, EC 2.3.1.179, 2.3.1.41). Catalysed by 3-oxoacyl-[acyl-carrier-protein] synthase I: MTP08_12850; 3-oxoacyl-[acyl-carrier-protein] synthase II: fabF, MTP08_13085.
Step 3: 3-Ketoglutaryl-[acp] methyl ester <=> 3-Hydroxyglutaryl-[acp] methyl ester. 3-Ketoglutaryl-[acp] methyl ester + NADPH + H+ <=> 3-Hydroxyglutaryl-[acp] methyl ester + NADP+ (R10116, EC 1.1.1.100). Catalysed by 3-oxoacyl-[acyl-carrier protein] reductase: fabG.
Step 4: 3-Hydroxyglutaryl-[acp] methyl ester <=> Enoylglutaryl-[acp] methyl ester. 3-Hydroxyglutaryl-[acp] methyl ester <=> Enoylglutaryl-[acp] methyl ester + H2O (R10117, EC 4.2.1.59). Catalysed by 3-hydroxyacyl-[acyl-carrier-protein] dehydratase: MTP08_13055.
Step 5: Enoylglutaryl-[acp] methyl ester <=> Glutaryl-[acp] methyl ester. Enoylglutaryl-[acp] methyl ester + NADPH + H+ <=> Glutaryl-[acp] methyl ester + NADP+ (R10118, EC 1.3.1.10). Catalysed by enoyl-[acyl-carrier protein] reductase I: MTP08_06670.
Step 6: Glutaryl-[acp] methyl ester <=> 3-Ketopimeloyl-[acp] methyl ester. Glutaryl-[acp] methyl ester + Malonyl-[acyl-carrier protein] <=> 3-Ketopimeloyl-[acp] methyl ester + CO2 + Acyl-carrier protein (R10119, EC 2.3.1.179, 2.3.1.41). Catalysed by 3-oxoacyl-[acyl-carrier-protein] synthase I: MTP08_12850; 3-oxoacyl-[acyl-carrier-protein] synthase II: fabF, MTP08_13085.
Step 7: 3-Ketopimeloyl-[acp] methyl ester <=> 3-Hydroxypimeloyl-[acp] methyl ester. 3-Ketopimeloyl-[acp] methyl ester + NADPH + H+ <=> 3-Hydroxypimeloyl-[acp] methyl ester + NADP+ (R10120, EC 1.1.1.100). Catalysed by 3-oxoacyl-[acyl-carrier protein] reductase: fabG.
Step 8: 3-Hydroxypimeloyl-[acp] methyl ester <=> Enoylpimeloyl-[acp] methyl ester. 3-Hydroxypimeloyl-[acp] methyl ester <=> Enoylpimeloyl-[acp] methyl ester + H2O (R10121, EC 4.2.1.59). Catalysed by 3-hydroxyacyl-[acyl-carrier-protein] dehydratase: MTP08_13055.
Step 9: Enoylpimeloyl-[acp] methyl ester <=> Pimeloyl-[acyl-carrier protein] methyl ester. Enoylpimeloyl-[acp] methyl ester + NADPH + H+ <=> Pimeloyl-[acyl-carrier protein] methyl ester + NADP+ (R10122, EC 1.3.1.10). Catalysed by enoyl-[acyl-carrier protein] reductase I: MTP08_06670.
Step 10: Pimeloyl-[acyl-carrier protein] methyl ester <=> Pimeloyl-[acyl-carrier protein]. Reaction R09725. No gene is listed for this step.

[Phenylacetate degradation, phenylaxetate => acetyl-CoA/succinyl-CoA (module M00878, partly present)]
Step 1: Phenylacetic acid <=> Phenylacetyl-CoA. ATP + Phenylacetic acid + CoA <=> AMP + Diphosphate + Phenylacetyl-CoA (R02539, EC 6.2.1.30). Catalysed by phenylacetate-CoA ligase: MTP08_11935, MTP08_12830.
Step 2: Phenylacetyl-CoA <=> 2-(1,2-Epoxy-1,2-dihydrophenyl)acetyl-CoA. Phenylacetyl-CoA + Oxygen + NADPH + H+ <=> 2-(1,2-Epoxy-1,2-dihydrophenyl)acetyl-CoA + H2O + NADP+ (R09838, EC 1.14.13.149). Catalysed by ring-1,2-phenylacetyl-CoA epoxidase subunit PaaA: paaA (MTP08_11925); ring-1,2-phenylacetyl-CoA epoxidase subunit PaaB: paaB (MTP08_11920); ring-1,2-phenylacetyl-CoA epoxidase subunit PaaC: paaC (MTP08_11915); ring-1,2-phenylacetyl-CoA epoxidase subunit PaaD: paaJ (MTP08_11910); ring-1,2-phenylacetyl-CoA epoxidase subunit PaaE: MTP08_06365, MTP08_11930.
Step 3: 2-(1,2-Epoxy-1,2-dihydrophenyl)acetyl-CoA <=> 2-Oxepin-2(3H)-ylideneacetyl-CoA (R09837, EC 5.3.3.18). Catalysed by 2-(1,2-epoxy-1,2-dihydrophenyl)acetyl-CoA isomerase: MTP08_11905.
Step 4: 2-Oxepin-2(3H)-ylideneacetyl-CoA <=> 3-Oxo-5,6-dehydrosuberyl-CoA semialdehyde. 2-Oxepin-2(3H)-ylideneacetyl-CoA + H2O <=> 3-Oxo-5,6-dehydrosuberyl-CoA semialdehyde (R09836, EC 3.3.2.12). Catalysed by oxepin-CoA hydrolase / 3-oxo-5,6-dehydrosuberyl-CoA semialdehyde dehydrogenase: paaZ (MTP08_11855).
Step 5: 3-Oxo-5,6-dehydrosuberyl-CoA semialdehyde <=> 3-Oxo-5,6-dehydrosuberyl-CoA. 3-Oxo-5,6-dehydrosuberyl-CoA semialdehyde + NADP+ + H2O <=> 3-Oxo-5,6-dehydrosuberyl-CoA + NADPH + H+ (R09820, EC 1.2.1.91). Catalysed by oxepin-CoA hydrolase / 3-oxo-5,6-dehydrosuberyl-CoA semialdehyde dehydrogenase: paaZ.
Step 6: 3-Oxo-5,6-dehydrosuberyl-CoA <=> 5-Carboxy-2-pentenoyl-CoA. 3-Oxo-5,6-dehydrosuberyl-CoA + CoA <=> 5-Carboxy-2-pentenoyl-CoA + Acetyl-CoA (R09839, EC 2.3.1.223). Catalysed by 2-(1,2-epoxy-1,2-dihydrophenyl)acetyl-CoA isomerase: MTP08_11905.
Step 7: 5-Carboxy-2-pentenoyl-CoA <=> (3S)-3-Hydroxyadipyl-CoA. Reaction R06942. No gene is listed for this step.
Step 8: (3S)-3-Hydroxyadipyl-CoA <=> 3-Oxoadipyl-CoA. (3S)-3-Hydroxyadipyl-CoA + NAD+ <=> 3-Oxoadipyl-CoA + NADH + H+ (R06941, EC 1.1.1.157). Catalysed by 3-hydroxybutyryl-CoA dehydrogenase: MTP08_08700, MTP08_10605, MTP08_11900.
Step 9: 3-Oxoadipyl-CoA <=> Succinyl-CoA. Succinyl-CoA + Acetyl-CoA <=> CoA + 3-Oxoadipyl-CoA (R00829, EC 2.3.1.16). Catalysed by acetyl-CoA acyltransferase: MTP08_07565.

[Menaquinone biosynthesis, chorismate (+ polyprenyl-PP) => menaquinol (module M00116, partly present)]
Step 1: Chorismate <=> Isochorismate. Reaction R01717. No gene is listed for this step.
Step 2: Isochorismate <=> 2-Succinyl-5-enolpyruvyl-6-hydroxy-3-cyclohexene-1-carboxylate. Isochorismate + 2-Oxoglutarate <=> 2-Succinyl-5-enolpyruvyl-6-hydroxy-3-cyclohexene-1-carboxylate + CO2 (R08165, EC 2.2.1.9). Catalysed by 2-succinyl-5-enolpyruvyl-6-hydroxy-3-cyclohexene-1-carboxylate synthase: menD (MTP08_13195).
Step 3: 2-Succinyl-5-enolpyruvyl-6-hydroxy-3-cyclohexene-1-carboxylate <=> (1R,6R)-6-Hydroxy-2-succinylcyclohexa-2,4-diene-1-carboxylate. Reaction R08166. No gene is listed for this step.
Step 4: (1R,6R)-6-Hydroxy-2-succinylcyclohexa-2,4-diene-1-carboxylate <=> 2-Succinylbenzoate. 2-Succinylbenzoate + H2O <=> (1R,6R)-6-Hydroxy-2-succinylcyclohexa-2,4-diene-1-carboxylate (R04031, EC 4.2.1.113). Catalysed by o-succinylbenzoate synthase: MTP08_03365.
Step 5: 2-Succinylbenzoate <=> 2-Succinylbenzoyl-CoA. ATP + 2-Succinylbenzoate + CoA <=> AMP + Diphosphate + 2-Succinylbenzoyl-CoA (R04030, EC 6.2.1.26). Catalysed by o-succinylbenzoate---CoA ligase: MTP08_03995.
Step 6: 2-Succinylbenzoyl-CoA <=> 1,4-Dihydroxy-2-naphthoyl-CoA. 2-Succinylbenzoyl-CoA <=> 1,4-Dihydroxy-2-naphthoyl-CoA + H2O (R07263, EC 4.1.3.36). Catalysed by naphthoate synthase: MTP08_06820.
Step 7: 1,4-Dihydroxy-2-naphthoyl-CoA <=> 1,4-Dihydroxy-2-naphthoate. 1,4-Dihydroxy-2-naphthoyl-CoA + H2O <=> 1,4-Dihydroxy-2-naphthoate + CoA (R07262, EC 3.1.2.28). Catalysed by 1,4-dihydroxy-2-naphthoyl-CoA hydrolase: MTP08_04335.
Step 8: 1,4-Dihydroxy-2-naphthoate + all-trans-Polyprenyl diphosphate <=> Demethylmenaquinol. all-trans-Polyprenyl diphosphate + 1,4-Dihydroxy-2-naphthoate <=> Demethylmenaquinol + Diphosphate + CO2 (R10757, EC 2.5.1.74). Catalysed by 1,4-dihydroxy-2-naphthoate polyprenyltransferase: menA (MTP08_06805).
Step 9: Demethylmenaquinol <=> Menaquinol. Demethylmenaquinol + S-Adenosyl-L-methionine <=> Menaquinol + S-Adenosyl-L-homocysteine (R09736, EC 2.1.1.163). Catalysed by demethylmenaquinone methyltransferase / 2-methoxy-6-polyprenyl-1,4-benzoquinol methylase: ubiE (MTP08_08650).

[Methionine biosynthesis, aspartate => homoserine => methionine (module M00017, partly present)]
Step 1: L-Aspartate <=> 4-Phospho-L-aspartate. Reaction R00480 (MTP08_03375, MTP08_02330), as in step 1 of module M00016.
Step 2: 4-Phospho-L-aspartate <=> L-Aspartate 4-semialdehyde. Reaction R02291 (MTP08_12790), as in step 2 of module M00016.
Step 3: L-Aspartate 4-semialdehyde <=> L-Homoserine. L-Homoserine + NAD+ <=> L-Aspartate 4-semialdehyde + NADH + H+ (R01773, EC 1.1.1.3). Catalysed by bifunctional aspartokinase / homoserine dehydrogenase 1: MTP08_02330. Alternatively: L-Homoserine + NADP+ <=> L-Aspartate 4-semialdehyde + NADPH + H+ (R01775, EC 1.1.1.3). Catalysed by bifunctional aspartokinase / homoserine dehydrogenase 1: MTP08_02330.
